MetaCyc:L-arginine biosynthesis I (via L-ornithine) in an organism or community that the file does not name
Subsystem of Model Exported from COBRA Toolbox (emilpaulitz/PCM), a genome-scale metabolic model of an organism or community that the file does not name. It holds 4 reactions and 5 genes.

1. CBP synthase (CBPS_h), EC 6.3.5.5
   H2O, water + 2 Adenosine 5-triphosphate + Glutamine + Bicarbonate → 2 Adenosine 5-diphosphate + Orthophosphate + Glutamate + 2 H+, proton + Carbamoyl phosphate  (chloroplast)
   Genes: ATws_4_1G36770 and ATws_4_3G36590

2. 2-(Nomega-L-arginino)succinate arginine-lyase (fumarate-forming) (R01086), EC 4.3.2.1
   N-(L-Arginino)succinate ⇌ L-Arginine + 2 H+, proton + Fumarate  (chloroplast)
   Genes: ATws_4_5G19130

3. Carbamoyl-phosphate:L-ornithine carbamoyltransferase (R01398), EC 2.1.3.3
   L-Ornithine + Carbamoyl phosphate ⇌ Orthophosphate + L-Citrulline  (chloroplast)
   Genes: ATws_4_1G68000

4. L-Citrulline:L-aspartate ligase (AMP-forming) (R01954), EC 6.3.4.5
   Adenosine 5-triphosphate + Aspartate + L-Citrulline → Diphosphate, Pyrophosphate + Adenosine 5-monophosphate + N-(L-Arginino)succinate  (chloroplast)
   Genes: ATws_4_4G32010

Genes: ATws_4_5G19130, ATws_4_1G68000, ATws_4_4G32010, ATws_4_1G36770, ATws_4_3G36590